Reactions with no subsystem in Komagataella phaffii GS115 (part 38 of 122)
Subsystem of modelPP_BGL (edkerk/pcSecYeastSpecies), a genome-scale metabolic model of Komagataella phaffii GS115. It holds 18080 reactions and 849 genes.

- PAS_chr4_0264 → PAS_chr4_0264_mature in the Golgi. PAS_chr4_0264 Mature, no gene assigned.
- PAS_chr4_0269_peptide → PAS_chr4_0269_folding in the nucleus. PAS_chr4_0269 folding into n, no gene assigned.
- PAS_chr4_0269_folding → PAS_chr4_0269_misfolding in the nucleus. PAS_chr4_0269 Misfolding, no gene assigned.
- PAS_chr4_0269_misfolding → PAS_chr4_0269_subunit in the nucleus. PAS_chr4_0269 Misfolding, no gene assigned.
- PAS_chr4_0272_peptide → PAS_chr4_0272_folding in the mitochondrion. PAS_chr4_0272 folding into m, no gene assigned.
- PAS_chr4_0272_folding → PAS_chr4_0272_misfolding in the mitochondrion. PAS_chr4_0272 Misfolding, no gene assigned.
- PAS_chr4_0272_misfolding → PAS_chr4_0272_subunit in the mitochondrion. PAS_chr4_0272 Misfolding, no gene assigned.
- PAS_chr4_0283_misfolding → PAS_chr4_0283_subunit in the cytoplasm. PAS_chr4_0283_degradation_misfolding_c, no gene assigned.
- 222 H2O + 222 ATP + PAS_chr4_0283_subunit → 222 H+ + 222 Phosphate + 6 L-Glutamine + 10 L-Glutamate + 222 ADP + 5 L-Methionine + 14 L-Serine + 12 L-Alanine + 8 L-Aspartate + 11 Glycine + 10 L-Asparagine + 6 L-Arginine + 4 L-Tryptophan + 9 L-Phenylalanine + 13 L-Lysine + 13 L-Tyrosine + 9 L-Threonine + 14 L-Leucine + 2 L-Histidine + 7 L-Valine + 12 L-Proline + 7 L-Isoleucine in the cytoplasm. r_PAS_chr4_0283_subunit_degradation, no gene assigned.
- GDP-D-mannose + PAS_chr4_0283_M8 → GDP + PAS_chr4_0283_M8_GNG_G1 in the Golgi. PAS chr4 0283 M8 GLNG Golgi N linked glycosylation I sec Och1p complex, no gene assigned.
- 1.8 GDP-D-mannose + PAS_chr4_0283_M8_GNG_G1 → 1.8 GDP + PAS_chr4_0283_M8_GNG_G2 in the Golgi. PAS chr4 0283 M8 GLNG Golgi N linked glycosylation II sec MPOLI complex, no gene assigned.
- 6 GDP-D-mannose + PAS_chr4_0283_M8_GNG_G2 → 6 GDP + PAS_chr4_0283_M8_GNG_G3 in the Golgi. PAS chr4 0283 M8 GLNG Golgi N linked glycosylation III sec MPoLII complex, no gene assigned.
- 0.2 GDP-D-mannose + PAS_chr4_0283_M8_GNG_G3 → 0.2 GDP + PAS_chr4_0283_M8_GNG_G4 in the Golgi. PAS chr4 0283 M8 GLNG Golgi N linked glycosylation II sec Mnn2pA complex, no gene assigned.
- PAS_chr4_0283_M8_GNG_G4 → PAS_chr4_0283_M8_GNG_G4_mature in the Golgi. PAS_chr4_0283_M8_GNG_G4 Mature, no gene assigned.
- 0.2 GDP-D-mannose + PAS_chr4_0283_M8_GNG_G3 → 0.2 GDP + PAS_chr4_0283_M8_GNG_G4 in the Golgi. PAS chr4 0283 M8 GLNG Golgi N linked glycosylation II sec Mnn2pB complex, no gene assigned.
- 0.2 GDP-D-mannose + PAS_chr4_0283_M8_GNG_G3 → 0.2 GDP + PAS_chr4_0283_M8_GNG_G4 in the Golgi. PAS chr4 0283 M8 GLNG Golgi N linked glycosylation II sec Mnn2pC complex, no gene assigned.
- 2.55 ATP + 2.55 H2O + PAS_chr4_0284 → 2.55 ADP + 2.55 Phosphate + 2.55 H+ + PAS_chr4_0284_Kar2ATPcplx in the endoplasmic reticulum. PAS_chr4_0284_DSB_PDI_BIP_NEFS_complex Formation of folding complex with Kar2ATP and disulfide bond formation, no gene assigned.
- PAS_chr4_0284_DSB_misf_G6 → PAS_chr4_0284_misfolding in the cytoplasm. PAS chr4 0284 DSB ERAD sec Dsk2p Rad23p Uba1p complex, no gene assigned.
- PAS_chr4_0284_misfolding → PAS_chr4_0284_subunit in the cytoplasm. PAS_chr4_0284_degradation_misfolding_c, no gene assigned.
- 132 H2O + 132 ATP + PAS_chr4_0284_subunit → 132 H+ + 132 Phosphate + 4 L-Glutamine + 8 L-Glutamate + 132 ADP + 4 L-Methionine + 6 L-Serine + 12 L-Alanine + 5 L-Aspartate + 4 Glycine + 3 L-Asparagine + L-Arginine + L-Tryptophan + 9 L-Phenylalanine + 9 L-Lysine + 2 L-Tyrosine + 6 L-Threonine + 2 L-Cysteine + 5 L-Leucine + 12 L-Valine + 3 L-Proline + 7 L-Isoleucine in the cytoplasm. r_PAS_chr4_0284_subunit_degradation, no gene assigned.
- PAS_chr4_0284_DSB → PAS_chr4_0284_DSB_mature in the Golgi. PAS_chr4_0284_DSB Mature, no gene assigned.
- PAS_chr4_0287_misfolding → PAS_chr4_0287_subunit in the cytoplasm. PAS_chr4_0287_degradation_misfolding_c, no gene assigned.
- 769 H2O + 769 ATP + PAS_chr4_0287_subunit → 769 H+ + 769 Phosphate + 11 L-Glutamine + 23 L-Glutamate + 769 ADP + 14 L-Methionine + 51 L-Serine + 56 L-Alanine + 16 L-Aspartate + 46 Glycine + 20 L-Asparagine + 20 L-Arginine + 9 L-Tryptophan + 45 L-Phenylalanine + 31 L-Lysine + 30 L-Tyrosine + 25 L-Threonine + 11 L-Cysteine + 61 L-Leucine + 10 L-Histidine + 46 L-Valine + 24 L-Proline + 44 L-Isoleucine in the cytoplasm. r_PAS_chr4_0287_subunit_degradation, no gene assigned.
- GDP-D-mannose + PAS_chr4_0287_M8 → GDP + PAS_chr4_0287_M8_GNG_G1 in the Golgi. PAS chr4 0287 M8 GLNG Golgi N linked glycosylation I sec Och1p complex, no gene assigned.
- 1.8 GDP-D-mannose + PAS_chr4_0287_M8_GNG_G1 → 1.8 GDP + PAS_chr4_0287_M8_GNG_G2 in the Golgi. PAS chr4 0287 M8 GLNG Golgi N linked glycosylation II sec MPOLI complex, no gene assigned.
- 6 GDP-D-mannose + PAS_chr4_0287_M8_GNG_G2 → 6 GDP + PAS_chr4_0287_M8_GNG_G3 in the Golgi. PAS chr4 0287 M8 GLNG Golgi N linked glycosylation III sec MPoLII complex, no gene assigned.
- 0.2 GDP-D-mannose + PAS_chr4_0287_M8_GNG_G3 → 0.2 GDP + PAS_chr4_0287_M8_GNG_G4 in the Golgi. PAS chr4 0287 M8 GLNG Golgi N linked glycosylation II sec Mnn2pA complex, no gene assigned.
- PAS_chr4_0287_M8_GNG_G4 → PAS_chr4_0287_M8_GNG_G4_mature in the Golgi. PAS_chr4_0287_M8_GNG_G4 Mature, no gene assigned.
- 0.2 GDP-D-mannose + PAS_chr4_0287_M8_GNG_G3 → 0.2 GDP + PAS_chr4_0287_M8_GNG_G4 in the Golgi. PAS chr4 0287 M8 GLNG Golgi N linked glycosylation II sec Mnn2pB complex, no gene assigned.
- 0.2 GDP-D-mannose + PAS_chr4_0287_M8_GNG_G3 → 0.2 GDP + PAS_chr4_0287_M8_GNG_G4 in the Golgi. PAS chr4 0287 M8 GLNG Golgi N linked glycosylation II sec Mnn2pC complex, no gene assigned.
- PAS_chr4_0302_peptide → PAS_chr4_0302_folding in the nucleus. PAS_chr4_0302 folding into n, no gene assigned.
- PAS_chr4_0302_folding → PAS_chr4_0302_misfolding in the nucleus. PAS_chr4_0302 Misfolding, no gene assigned.
- PAS_chr4_0302_misfolding → PAS_chr4_0302_subunit in the nucleus. PAS_chr4_0302 Misfolding, no gene assigned.
- PAS_chr4_0311_peptide → PAS_chr4_0311_folding in the mitochondrion. PAS_chr4_0311 folding into m, no gene assigned.
- PAS_chr4_0311_folding → PAS_chr4_0311_misfolding in the mitochondrion. PAS_chr4_0311 Misfolding, no gene assigned.
- PAS_chr4_0311_misfolding → PAS_chr4_0311_subunit in the mitochondrion. PAS_chr4_0311 Misfolding, no gene assigned.
- PAS_chr4_0323_peptide → PAS_chr4_0323_folding in the nucleus. PAS_chr4_0323 folding into n, no gene assigned.
- PAS_chr4_0323_folding → PAS_chr4_0323_misfolding in the nucleus. PAS_chr4_0323 Misfolding, no gene assigned.
- PAS_chr4_0323_misfolding → PAS_chr4_0323_subunit in the nucleus. PAS_chr4_0323 Misfolding, no gene assigned.
- PAS_chr4_0337_peptide → PAS_chr4_0337_folding in the vacuolar membrane. PAS_chr4_0337 folding into vm, no gene assigned.
- PAS_chr4_0337_folding → PAS_chr4_0337_misfolding in the vacuolar membrane. PAS_chr4_0337 Misfolding, no gene assigned.
- PAS_chr4_0337_misfolding → PAS_chr4_0337_subunit in the vacuolar membrane. PAS_chr4_0337 Misfolding, no gene assigned.
- PAS_chr4_0342_misfolding → PAS_chr4_0342_subunit in the cytoplasm. PAS_chr4_0342_degradation_misfolding_c, no gene assigned.
- 1293 H2O + 1293 ATP + PAS_chr4_0342_subunit → 1293 H+ + 1293 Phosphate + 39 L-Glutamine + 51 L-Glutamate + 1293 ADP + 17 L-Methionine + 99 L-Serine + 53 L-Alanine + 71 L-Aspartate + 65 Glycine + 65 L-Asparagine + 32 L-Arginine + 13 L-Tryptophan + 52 L-Phenylalanine + 43 L-Lysine + 58 L-Tyrosine + 76 L-Threonine + 7 L-Cysteine + 79 L-Leucine + 19 L-Histidine + 67 L-Valine + 36 L-Proline + 54 L-Isoleucine in the cytoplasm. r_PAS_chr4_0342_subunit_degradation, no gene assigned.
- 8 GDP-D-mannose + PAS_chr4_0342_M8 → 8 GDP + PAS_chr4_0342_M8_GNG_G1 in the Golgi. PAS chr4 0342 M8 GLNG Golgi N linked glycosylation I sec Och1p complex, no gene assigned.
- 14.4 GDP-D-mannose + PAS_chr4_0342_M8_GNG_G1 → 14.4 GDP + PAS_chr4_0342_M8_GNG_G2 in the Golgi. PAS chr4 0342 M8 GLNG Golgi N linked glycosylation II sec MPOLI complex, no gene assigned.
- 48 GDP-D-mannose + PAS_chr4_0342_M8_GNG_G2 → 48 GDP + PAS_chr4_0342_M8_GNG_G3 in the Golgi. PAS chr4 0342 M8 GLNG Golgi N linked glycosylation III sec MPoLII complex, no gene assigned.
- 1.6 GDP-D-mannose + PAS_chr4_0342_M8_GNG_G3 → 1.6 GDP + PAS_chr4_0342_M8_GNG_G4 in the Golgi. PAS chr4 0342 M8 GLNG Golgi N linked glycosylation II sec Mnn2pA complex, no gene assigned.
- PAS_chr4_0342_M8_GNG_G4 → PAS_chr4_0342_M8_GNG_G4_mature in the Golgi. PAS_chr4_0342_M8_GNG_G4 Mature, no gene assigned.
- 1.6 GDP-D-mannose + PAS_chr4_0342_M8_GNG_G3 → 1.6 GDP + PAS_chr4_0342_M8_GNG_G4 in the Golgi. PAS chr4 0342 M8 GLNG Golgi N linked glycosylation II sec Mnn2pB complex, no gene assigned.
- 1.6 GDP-D-mannose + PAS_chr4_0342_M8_GNG_G3 → 1.6 GDP + PAS_chr4_0342_M8_GNG_G4 in the Golgi. PAS chr4 0342 M8 GLNG Golgi N linked glycosylation II sec Mnn2pC complex, no gene assigned.
- 10 ATP + 10 H2O + PAS_chr4_0347 → 10 ADP + 10 Phosphate + 10 H+ + PAS_chr4_0347_misf in the endoplasmic reticulum. PAS chr4 0347 ERAD misfold sec Kar2p complex, no gene assigned.
- PAS_chr4_0347_misf → PAS_chr4_0347_misf_G1 in the endoplasmic reticulum. PAS_chr4_0347_ERAD2B, no gene assigned.
- PAS_chr4_0347_misf_G1 → PAS_chr4_0347_misf_G2 in the endoplasmic reticulum. PAS_chr4_0347_ER no real function3, no gene assigned.
- PAS_chr4_0347_misf_G2 → PAS_chr4_0347_misf_G3 in the endoplasmic reticulum. PAS_chr4_0347_ER no real function4, no gene assigned.
- PAS_chr4_0347_misf_G3 → PAS_chr4_0347_misf_G4 in the endoplasmic reticulum. PAS chr4 0347 GPImisfoldII, no gene assigned.
- PAS_chr4_0347_misf_G4 → PAS_chr4_0347_misf_G5 in the endoplasmic reticulum. PAS_chr4_0347_Survaliancecplx formation of misfoled protein_Yos9p_Hrd3p_Hrd1p_Usa1p_Der1p, no gene assigned.
- PAS_chr4_0347_misf → PAS_chr4_0347_misf2 in the endoplasmic reticulum. PAS_chr4_0347_cycle_accumulation, no gene assigned.
- 100 ATP + 100 H2O + PAS_chr4_0347_misf2 → 100 ADP + 100 Phosphate + 100 H+ + PAS_chr4_0347_misfolding_acc in the endoplasmic reticulum. PAS chr4 0347 cycle accumulation sec acc kar2p complex, no gene assigned.
- PAS_chr4_0347_misf_G6 → PAS_chr4_0347_misfolding in the cytoplasm. PAS chr4 0347 ERAD sec Dsk2p Rad23p Uba1p complex, no gene assigned.
- PAS_chr4_0347_misfolding → PAS_chr4_0347_subunit in the cytoplasm. PAS_chr4_0347_degradation_misfolding_c, no gene assigned.
- 509 H2O + 509 ATP + PAS_chr4_0347_subunit → 509 H+ + 509 Phosphate + 26 L-Glutamine + 23 L-Glutamate + 509 ADP + 4 L-Methionine + 35 L-Serine + 22 L-Alanine + 13 L-Aspartate + 21 Glycine + 18 L-Asparagine + 13 L-Arginine + 4 L-Tryptophan + 19 L-Phenylalanine + 37 L-Lysine + 17 L-Tyrosine + 21 L-Threonine + L-Cysteine + 56 L-Leucine + 4 L-Histidine + 19 L-Valine + 8 L-Proline + 32 L-Isoleucine in the cytoplasm. r_PAS_chr4_0347_subunit_degradation, no gene assigned.
- H2O + GTP + PAS_chr4_0347 → Phosphate + H+ + GDP + PAS_chr4_0347_COP_coated in the endoplasmic reticulum. PAS_chr4_0347_s_COPII_normal_ERGL1A_sec_Sec12p_Sar1p_Sec23p_Sec24p_Erv29p_Bet1p_Bos1p_complex Pre budding complex forming for soluble proteins, no gene assigned.
- H2O + GTP + PAS_chr4_0347 → Phosphate + H+ + GDP + PAS_chr4_0347_COP_coated in the endoplasmic reticulum. PAS_chr4_0347_s_COPII_normal_ERGL1A_sec_Sec12p_Sar1p_Shl23p_Lst1p_Erv29p_Bet1p_Bos1p_complex Pre budding complex forming for soluble proteins, no gene assigned.
- PAS_chr4_0347 → PAS_chr4_0347_mature in the Golgi. PAS_chr4_0347 Mature, no gene assigned.
- 4.6 ATP + 4.6 H2O + PAS_chr4_0355 → 4.6 ADP + 4.6 Phosphate + 4.6 H+ + PAS_chr4_0355_Kar2ATPcplx in the endoplasmic reticulum. PAS_chr4_0355_DSB_PDI_BIP_NEFS_complex Formation of folding complex with Kar2ATP and disulfide bond formation, no gene assigned.
- PAS_chr4_0355_DSB_misf_G6 → PAS_chr4_0355_misfolding in the cytoplasm. PAS chr4 0355 DSB ERAD sec Dsk2p Rad23p Uba1p complex, no gene assigned.
- PAS_chr4_0355_misfolding → PAS_chr4_0355_subunit in the cytoplasm. PAS_chr4_0355_degradation_misfolding_c, no gene assigned.
- 239 H2O + 239 ATP + PAS_chr4_0355_subunit → 239 H+ + 239 Phosphate + 7 L-Glutamine + 13 L-Glutamate + 239 ADP + 4 L-Methionine + 14 L-Serine + 11 L-Alanine + 13 L-Aspartate + 7 Glycine + 14 L-Asparagine + 6 L-Arginine + L-Tryptophan + 8 L-Phenylalanine + 18 L-Lysine + 4 L-Tyrosine + 7 L-Threonine + 8 L-Cysteine + 18 L-Leucine + 6 L-Histidine + 11 L-Valine + 8 L-Proline + 7 L-Isoleucine in the cytoplasm. r_PAS_chr4_0355_subunit_degradation, no gene assigned.
- PAS_chr4_0355_DSB → PAS_chr4_0355_DSB_mature in the Golgi. PAS_chr4_0355_DSB Mature, no gene assigned.
- 8 ATP + 8 H2O + PAS_chr4_0368 → 8 ADP + 8 Phosphate + 8 H+ + PAS_chr4_0368_misf in the endoplasmic reticulum. PAS chr4 0368 ERAD misfold sec Kar2p complex, no gene assigned.
- PAS_chr4_0368_misf → PAS_chr4_0368_misf_G1 in the endoplasmic reticulum. PAS_chr4_0368_ERAD2B, no gene assigned.
- PAS_chr4_0368_misf_G1 → PAS_chr4_0368_misf_G2 in the endoplasmic reticulum. PAS_chr4_0368_ER no real function3, no gene assigned.
- PAS_chr4_0368_misf_G2 → PAS_chr4_0368_misf_G3 in the endoplasmic reticulum. PAS_chr4_0368_ER no real function4, no gene assigned.
- PAS_chr4_0368_misf_G3 → PAS_chr4_0368_misf_G4 in the endoplasmic reticulum. PAS chr4 0368 GPImisfoldII, no gene assigned.
- PAS_chr4_0368_misf_G4 → PAS_chr4_0368_misf_G5 in the endoplasmic reticulum. PAS chr4 0368 sec Ubc6p Ubc7p Hrd1p Hrd3p Der1p complex, no gene assigned.
- PAS_chr4_0368_misf_G4 → PAS_chr4_0368_misf_G5 in the endoplasmic reticulum. PAS_chr4_0368_ERADM2_sec_Ubc6p_Ubc7p_Doa10p_complex, no gene assigned.
- PAS_chr4_0368_misf → PAS_chr4_0368_misf2 in the endoplasmic reticulum. PAS_chr4_0368_cycle_accumulation, no gene assigned.
- 80 ATP + 80 H2O + PAS_chr4_0368_misf2 → 80 ADP + 80 Phosphate + 80 H+ + PAS_chr4_0368_misfolding_acc in the endoplasmic reticulum. PAS chr4 0368 cycle accumulation sec acc kar2p complex, no gene assigned.
- PAS_chr4_0368_misf_G6 → PAS_chr4_0368_misfolding in the cytoplasm. PAS chr4 0368 ERAD sec Dsk2p Rad23p Uba1p complex, no gene assigned.
- PAS_chr4_0368_misfolding → PAS_chr4_0368_subunit in the cytoplasm. PAS_chr4_0368_degradation_misfolding_c, no gene assigned.
- 409 H2O + 409 ATP + PAS_chr4_0368_subunit → 409 H+ + 409 Phosphate + 10 L-Glutamine + 14 L-Glutamate + 409 ADP + 5 L-Methionine + 33 L-Serine + 29 L-Alanine + 8 L-Aspartate + 21 Glycine + 12 L-Asparagine + 12 L-Arginine + 5 L-Tryptophan + 9 L-Phenylalanine + 22 L-Lysine + 10 L-Tyrosine + 25 L-Threonine + 35 L-Leucine + 5 L-Histidine + 32 L-Valine + 11 L-Proline + 18 L-Isoleucine in the cytoplasm. r_PAS_chr4_0368_subunit_degradation, no gene assigned.
- H2O + GTP + PAS_chr4_0368 → Phosphate + H+ + GDP + PAS_chr4_0368_COP_coated in the endoplasmic reticulum. PAS_chr4_0368_COPII_TransM_ERGL1B_sec_Sec12p_Sar1p_Sec23p_Sec24p_Bet1p_Bos1p_complex Pre budding complex forming for soluble proteins, no gene assigned.
- H2O + GTP + PAS_chr4_0368 → Phosphate + H+ + GDP + PAS_chr4_0368_COP_coated in the endoplasmic reticulum. PAS_chr4_0368_COPII_TransM_ERGL1B_sec_Sec12p_Sar1p_Shl23p_Lst1p_Bet1p_Bos1p_complex Pre budding complex forming for soluble proteins, no gene assigned.
- PAS_chr4_0368 → PAS_chr4_0368_mature in the Golgi. PAS_chr4_0368 Mature, no gene assigned.
- 7 ATP + 7 H2O + PAS_chr4_0398 → 7 ADP + 7 Phosphate + 7 H+ + PAS_chr4_0398_misf in the endoplasmic reticulum. PAS chr4 0398 ERAD misfold sec Kar2p complex, no gene assigned.
- PAS_chr4_0398_misf → PAS_chr4_0398_misf_G1 in the endoplasmic reticulum. PAS_chr4_0398_ERAD2B, no gene assigned.
- PAS_chr4_0398_misf_G1 → PAS_chr4_0398_misf_G2 in the endoplasmic reticulum. PAS_chr4_0398_ER no real function3, no gene assigned.
- PAS_chr4_0398_misf_G2 → PAS_chr4_0398_misf_G3 in the endoplasmic reticulum. PAS_chr4_0398_ER no real function4, no gene assigned.
- PAS_chr4_0398_misf_G3 → PAS_chr4_0398_misf_G4 in the endoplasmic reticulum. PAS chr4 0398 GPImisfoldII, no gene assigned.
- PAS_chr4_0398_misf_G4 → PAS_chr4_0398_misf_G5 in the endoplasmic reticulum. PAS_chr4_0398_Survaliancecplx formation of misfoled protein_Yos9p_Hrd3p_Hrd1p_Usa1p_Der1p, no gene assigned.
- PAS_chr4_0398_misf → PAS_chr4_0398_misf2 in the endoplasmic reticulum. PAS_chr4_0398_cycle_accumulation, no gene assigned.
- 70 ATP + 70 H2O + PAS_chr4_0398_misf2 → 70 ADP + 70 Phosphate + 70 H+ + PAS_chr4_0398_misfolding_acc in the endoplasmic reticulum. PAS chr4 0398 cycle accumulation sec acc kar2p complex, no gene assigned.
- PAS_chr4_0398_misf_G6 → PAS_chr4_0398_misfolding in the cytoplasm. PAS chr4 0398 ERAD sec Dsk2p Rad23p Uba1p complex, no gene assigned.
- PAS_chr4_0398_misfolding → PAS_chr4_0398_subunit in the cytoplasm. PAS_chr4_0398_degradation_misfolding_c, no gene assigned.
- 328 H2O + 328 ATP + PAS_chr4_0398_subunit → 328 H+ + 328 Phosphate + 8 L-Glutamine + 19 L-Glutamate + 328 ADP + 11 L-Methionine + 21 L-Serine + 29 L-Alanine + 7 L-Aspartate + 23 Glycine + 5 L-Asparagine + 9 L-Arginine + L-Tryptophan + 5 L-Phenylalanine + 17 L-Lysine + 7 L-Tyrosine + 14 L-Threonine + 8 L-Cysteine + 25 L-Leucine + 3 L-Histidine + 16 L-Valine + 10 L-Proline + 16 L-Isoleucine in the cytoplasm. r_PAS_chr4_0398_subunit_degradation, no gene assigned.
- H2O + GTP + PAS_chr4_0398 → Phosphate + H+ + GDP + PAS_chr4_0398_COP_coated in the endoplasmic reticulum. PAS_chr4_0398_s_COPII_normal_ERGL1A_sec_Sec12p_Sar1p_Sec23p_Sec24p_Erv29p_Bet1p_Bos1p_complex Pre budding complex forming for soluble proteins, no gene assigned.
- H2O + GTP + PAS_chr4_0398 → Phosphate + H+ + GDP + PAS_chr4_0398_COP_coated in the endoplasmic reticulum. PAS_chr4_0398_s_COPII_normal_ERGL1A_sec_Sec12p_Sar1p_Shl23p_Lst1p_Erv29p_Bet1p_Bos1p_complex Pre budding complex forming for soluble proteins, no gene assigned.
- PAS_chr4_0398 → PAS_chr4_0398_mature in the Golgi. PAS_chr4_0398 Mature, no gene assigned.
- PAS_chr4_0416_peptide → PAS_chr4_0416_folding in the mitochondrion. PAS_chr4_0416 folding into m, no gene assigned.
- PAS_chr4_0416_folding → PAS_chr4_0416_misfolding in the mitochondrion. PAS_chr4_0416 Misfolding, no gene assigned.
- PAS_chr4_0416_misfolding → PAS_chr4_0416_subunit in the mitochondrion. PAS_chr4_0416 Misfolding, no gene assigned.
- PAS_chr4_0419_peptide → PAS_chr4_0419_folding in the nucleus. PAS_chr4_0419 folding into n, no gene assigned.
- PAS_chr4_0419_folding → PAS_chr4_0419_misfolding in the nucleus. PAS_chr4_0419 Misfolding, no gene assigned.
- PAS_chr4_0419_misfolding → PAS_chr4_0419_subunit in the nucleus. PAS_chr4_0419 Misfolding, no gene assigned.
- 2 ATP + 2 H2O + PAS_chr4_0422 → 2 ADP + 2 Phosphate + 2 H+ + PAS_chr4_0422_Kar2ATPcplx in the endoplasmic reticulum. PAS_chr4_0422_DSB_PDI_BIP_NEFS_complex Formation of folding complex with Kar2ATP and disulfide bond formation, no gene assigned.
- PAS_chr4_0422_misfolding → PAS_chr4_0422_subunit in the cytoplasm. PAS_chr4_0422_degradation_misfolding_c, no gene assigned.
- 104 H2O + 104 ATP + PAS_chr4_0422_subunit → 104 H+ + 104 Phosphate + 5 L-Glutamine + 7 L-Glutamate + 104 ADP + 2 L-Methionine + 4 L-Serine + 3 L-Alanine + 4 L-Aspartate + 4 Glycine + 4 L-Asparagine + 2 L-Arginine + 3 L-Tryptophan + 5 L-Phenylalanine + 8 L-Lysine + 4 L-Tyrosine + 4 L-Threonine + 4 L-Cysteine + 4 L-Leucine + 2 L-Histidine + 5 L-Valine + 4 L-Proline + 3 L-Isoleucine in the cytoplasm. r_PAS_chr4_0422_subunit_degradation, no gene assigned.
- GDP-D-mannose + PAS_chr4_0422_DSB_M8 → GDP + PAS_chr4_0422_DSB_M8_GNG_G1 in the Golgi. PAS chr4 0422 DSB M8 GLNG Golgi N linked glycosylation I sec Och1p complex, no gene assigned.
- 1.8 GDP-D-mannose + PAS_chr4_0422_DSB_M8_GNG_G1 → 1.8 GDP + PAS_chr4_0422_DSB_M8_GNG_G2 in the Golgi. PAS chr4 0422 DSB M8 GLNG Golgi N linked glycosylation II sec MPOLI complex, no gene assigned.
- 6 GDP-D-mannose + PAS_chr4_0422_DSB_M8_GNG_G2 → 6 GDP + PAS_chr4_0422_DSB_M8_GNG_G3 in the Golgi. PAS chr4 0422 DSB M8 GLNG Golgi N linked glycosylation III sec MPoLII complex, no gene assigned.
- 0.2 GDP-D-mannose + PAS_chr4_0422_DSB_M8_GNG_G3 → 0.2 GDP + PAS_chr4_0422_DSB_M8_GNG_G4 in the Golgi. PAS chr4 0422 DSB M8 GLNG Golgi N linked glycosylation II sec Mnn2pA complex, no gene assigned.
- PAS_chr4_0422_DSB_M8_GNG_G4 → PAS_chr4_0422_DSB_M8_GNG_G4_mature in the Golgi. PAS_chr4_0422_DSB_M8_GNG_G4 Mature, no gene assigned.
- 0.2 GDP-D-mannose + PAS_chr4_0422_DSB_M8_GNG_G3 → 0.2 GDP + PAS_chr4_0422_DSB_M8_GNG_G4 in the Golgi. PAS chr4 0422 DSB M8 GLNG Golgi N linked glycosylation II sec Mnn2pB complex, no gene assigned.
- 0.2 GDP-D-mannose + PAS_chr4_0422_DSB_M8_GNG_G3 → 0.2 GDP + PAS_chr4_0422_DSB_M8_GNG_G4 in the Golgi. PAS chr4 0422 DSB M8 GLNG Golgi N linked glycosylation II sec Mnn2pC complex, no gene assigned.
- PAS_chr4_0439_misfolding → PAS_chr4_0439_subunit in the cytoplasm. PAS_chr4_0439_degradation_misfolding_c, no gene assigned.
- 861 H2O + 861 ATP + PAS_chr4_0439_subunit → 861 H+ + 861 Phosphate + 15 L-Glutamine + 29 L-Glutamate + 861 ADP + 24 L-Methionine + 58 L-Serine + 55 L-Alanine + 16 L-Aspartate + 50 Glycine + 23 L-Asparagine + 15 L-Arginine + 16 L-Tryptophan + 32 L-Phenylalanine + 29 L-Lysine + 35 L-Tyrosine + 44 L-Threonine + 12 L-Cysteine + 68 L-Leucine + 12 L-Histidine + 57 L-Valine + 21 L-Proline + 53 L-Isoleucine in the cytoplasm. r_PAS_chr4_0439_subunit_degradation, no gene assigned.
- 4 GDP-D-mannose + PAS_chr4_0439_OG_M1 → 4 GDP + PAS_chr4_0439_OG_M1_GOG_G1 in the Golgi. PAS chr4 0439 OG M1 GLOG Golgi O linked manosylation I sec KTR complex, no gene assigned.
- PAS_chr4_0439_OG_M1_GOG_G1 → PAS_chr4_0439_OG_M1_GOG_G1_mature in the Golgi. PAS_chr4_0439_OG_M1_GOG_G1 Mature, no gene assigned.
- PAS_chr4_0449_peptide → PAS_chr4_0449_folding in the mitochondrion. PAS_chr4_0449 folding into m, no gene assigned.
- PAS_chr4_0449_folding → PAS_chr4_0449_misfolding in the mitochondrion. PAS_chr4_0449 Misfolding, no gene assigned.
- PAS_chr4_0449_misfolding → PAS_chr4_0449_subunit in the mitochondrion. PAS_chr4_0449 Misfolding, no gene assigned.
- PAS_chr4_0450_misfolding → PAS_chr4_0450_subunit in the cytoplasm. PAS_chr4_0450_degradation_misfolding_c, no gene assigned.
- 809 H2O + 809 ATP + PAS_chr4_0450_subunit → 809 H+ + 809 Phosphate + 17 L-Glutamine + 66 L-Glutamate + 809 ADP + 11 L-Methionine + 37 L-Serine + 29 L-Alanine + 44 L-Aspartate + 31 Glycine + 34 L-Asparagine + 36 L-Arginine + 6 L-Tryptophan + 29 L-Phenylalanine + 69 L-Lysine + 19 L-Tyrosine + 24 L-Threonine + 9 L-Cysteine + 53 L-Leucine + 12 L-Histidine + 39 L-Valine + 25 L-Proline + 34 L-Isoleucine in the cytoplasm. r_PAS_chr4_0450_subunit_degradation, no gene assigned.
- GDP-D-mannose + PAS_chr4_0450_M8 → GDP + PAS_chr4_0450_M8_GNG_G1 in the Golgi. PAS chr4 0450 M8 GLNG Golgi N linked glycosylation I sec Och1p complex, no gene assigned.
- 1.8 GDP-D-mannose + PAS_chr4_0450_M8_GNG_G1 → 1.8 GDP + PAS_chr4_0450_M8_GNG_G2 in the Golgi. PAS chr4 0450 M8 GLNG Golgi N linked glycosylation II sec MPOLI complex, no gene assigned.
- 6 GDP-D-mannose + PAS_chr4_0450_M8_GNG_G2 → 6 GDP + PAS_chr4_0450_M8_GNG_G3 in the Golgi. PAS chr4 0450 M8 GLNG Golgi N linked glycosylation III sec MPoLII complex, no gene assigned.
- 0.2 GDP-D-mannose + PAS_chr4_0450_M8_GNG_G3 → 0.2 GDP + PAS_chr4_0450_M8_GNG_G4 in the Golgi. PAS chr4 0450 M8 GLNG Golgi N linked glycosylation II sec Mnn2pA complex, no gene assigned.
- PAS_chr4_0450_M8_GNG_G4 → PAS_chr4_0450_M8_GNG_G4_mature in the Golgi. PAS_chr4_0450_M8_GNG_G4 Mature, no gene assigned.
- 0.2 GDP-D-mannose + PAS_chr4_0450_M8_GNG_G3 → 0.2 GDP + PAS_chr4_0450_M8_GNG_G4 in the Golgi. PAS chr4 0450 M8 GLNG Golgi N linked glycosylation II sec Mnn2pB complex, no gene assigned.
- 0.2 GDP-D-mannose + PAS_chr4_0450_M8_GNG_G3 → 0.2 GDP + PAS_chr4_0450_M8_GNG_G4 in the Golgi. PAS chr4 0450 M8 GLNG Golgi N linked glycosylation II sec Mnn2pC complex, no gene assigned.
- PAS_chr4_0451_misfolding → PAS_chr4_0451_subunit in the cytoplasm. PAS_chr4_0451_degradation_misfolding_c, no gene assigned.
- 820 H2O + 820 ATP + PAS_chr4_0451_subunit → 820 H+ + 820 Phosphate + 17 L-Glutamine + 69 L-Glutamate + 820 ADP + 7 L-Methionine + 53 L-Serine + 36 L-Alanine + 34 L-Aspartate + 30 Glycine + 21 L-Asparagine + 27 L-Arginine + 8 L-Tryptophan + 27 L-Phenylalanine + 66 L-Lysine + 21 L-Tyrosine + 34 L-Threonine + 10 L-Cysteine + 57 L-Leucine + 12 L-Histidine + 49 L-Valine + 27 L-Proline + 27 L-Isoleucine in the cytoplasm. r_PAS_chr4_0451_subunit_degradation, no gene assigned.
- GDP-D-mannose + PAS_chr4_0451_M8 → GDP + PAS_chr4_0451_M8_GNG_G1 in the Golgi. PAS chr4 0451 M8 GLNG Golgi N linked glycosylation I sec Och1p complex, no gene assigned.
- 1.8 GDP-D-mannose + PAS_chr4_0451_M8_GNG_G1 → 1.8 GDP + PAS_chr4_0451_M8_GNG_G2 in the Golgi. PAS chr4 0451 M8 GLNG Golgi N linked glycosylation II sec MPOLI complex, no gene assigned.
- 6 GDP-D-mannose + PAS_chr4_0451_M8_GNG_G2 → 6 GDP + PAS_chr4_0451_M8_GNG_G3 in the Golgi. PAS chr4 0451 M8 GLNG Golgi N linked glycosylation III sec MPoLII complex, no gene assigned.
- 0.2 GDP-D-mannose + PAS_chr4_0451_M8_GNG_G3 → 0.2 GDP + PAS_chr4_0451_M8_GNG_G4 in the Golgi. PAS chr4 0451 M8 GLNG Golgi N linked glycosylation II sec Mnn2pA complex, no gene assigned.
- PAS_chr4_0451_M8_GNG_G4 → PAS_chr4_0451_M8_GNG_G4_mature in the Golgi. PAS_chr4_0451_M8_GNG_G4 Mature, no gene assigned.
- 0.2 GDP-D-mannose + PAS_chr4_0451_M8_GNG_G3 → 0.2 GDP + PAS_chr4_0451_M8_GNG_G4 in the Golgi. PAS chr4 0451 M8 GLNG Golgi N linked glycosylation II sec Mnn2pB complex, no gene assigned.
- 0.2 GDP-D-mannose + PAS_chr4_0451_M8_GNG_G3 → 0.2 GDP + PAS_chr4_0451_M8_GNG_G4 in the Golgi. PAS chr4 0451 M8 GLNG Golgi N linked glycosylation II sec Mnn2pC complex, no gene assigned.
- PAS_chr4_0465_misfolding → PAS_chr4_0465_subunit in the cytoplasm. PAS_chr4_0465_degradation_misfolding_c, no gene assigned.
- 608 H2O + 608 ATP + PAS_chr4_0465_subunit → 608 H+ + 608 Phosphate + 19 L-Glutamine + 24 L-Glutamate + 608 ADP + 9 L-Methionine + 31 L-Serine + 24 L-Alanine + 33 L-Aspartate + 36 Glycine + 19 L-Asparagine + 22 L-Arginine + 12 L-Tryptophan + 32 L-Phenylalanine + 31 L-Lysine + 26 L-Tyrosine + 24 L-Threonine + 5 L-Cysteine + 49 L-Leucine + 10 L-Histidine + 25 L-Valine + 14 L-Proline + 24 L-Isoleucine in the cytoplasm. r_PAS_chr4_0465_subunit_degradation, no gene assigned.
- 2 GDP-D-mannose + PAS_chr4_0465_M8 → 2 GDP + PAS_chr4_0465_M8_GNG_G1 in the Golgi. PAS chr4 0465 M8 GLNG Golgi N linked glycosylation I sec Och1p complex, no gene assigned.
- 3.6 GDP-D-mannose + PAS_chr4_0465_M8_GNG_G1 → 3.6 GDP + PAS_chr4_0465_M8_GNG_G2 in the Golgi. PAS chr4 0465 M8 GLNG Golgi N linked glycosylation II sec MPOLI complex, no gene assigned.
- 12 GDP-D-mannose + PAS_chr4_0465_M8_GNG_G2 → 12 GDP + PAS_chr4_0465_M8_GNG_G3 in the Golgi. PAS chr4 0465 M8 GLNG Golgi N linked glycosylation III sec MPoLII complex, no gene assigned.
- 0.4 GDP-D-mannose + PAS_chr4_0465_M8_GNG_G3 → 0.4 GDP + PAS_chr4_0465_M8_GNG_G4 in the Golgi. PAS chr4 0465 M8 GLNG Golgi N linked glycosylation II sec Mnn2pA complex, no gene assigned.
- PAS_chr4_0465_M8_GNG_G4 → PAS_chr4_0465_M8_GNG_G4_mature in the Golgi. PAS_chr4_0465_M8_GNG_G4 Mature, no gene assigned.
- 0.4 GDP-D-mannose + PAS_chr4_0465_M8_GNG_G3 → 0.4 GDP + PAS_chr4_0465_M8_GNG_G4 in the Golgi. PAS chr4 0465 M8 GLNG Golgi N linked glycosylation II sec Mnn2pB complex, no gene assigned.
- 0.4 GDP-D-mannose + PAS_chr4_0465_M8_GNG_G3 → 0.4 GDP + PAS_chr4_0465_M8_GNG_G4 in the Golgi. PAS chr4 0465 M8 GLNG Golgi N linked glycosylation II sec Mnn2pC complex, no gene assigned.
- PAS_chr4_0471_misfolding → PAS_chr4_0471_subunit in the cytoplasm. PAS_chr4_0471_degradation_misfolding_c, no gene assigned.
- 626 H2O + 626 ATP + PAS_chr4_0471_subunit → 626 H+ + 626 Phosphate + 11 L-Glutamine + 20 L-Glutamate + 626 ADP + 10 L-Methionine + 44 L-Serine + 15 L-Alanine + 43 L-Aspartate + 30 Glycine + 18 L-Asparagine + 21 L-Arginine + 8 L-Tryptophan + 24 L-Phenylalanine + 30 L-Lysine + 16 L-Tyrosine + 33 L-Threonine + 8 L-Cysteine + 45 L-Leucine + 9 L-Histidine + 38 L-Valine + 27 L-Proline + 33 L-Isoleucine in the cytoplasm. r_PAS_chr4_0471_subunit_degradation, no gene assigned.
- GDP-D-mannose + PAS_chr4_0471_M8 → GDP + PAS_chr4_0471_M8_GNG_G1 in the Golgi. PAS chr4 0471 M8 GLNG Golgi N linked glycosylation I sec Och1p complex, no gene assigned.
- 1.8 GDP-D-mannose + PAS_chr4_0471_M8_GNG_G1 → 1.8 GDP + PAS_chr4_0471_M8_GNG_G2 in the Golgi. PAS chr4 0471 M8 GLNG Golgi N linked glycosylation II sec MPOLI complex, no gene assigned.
- 6 GDP-D-mannose + PAS_chr4_0471_M8_GNG_G2 → 6 GDP + PAS_chr4_0471_M8_GNG_G3 in the Golgi. PAS chr4 0471 M8 GLNG Golgi N linked glycosylation III sec MPoLII complex, no gene assigned.
- 0.2 GDP-D-mannose + PAS_chr4_0471_M8_GNG_G3 → 0.2 GDP + PAS_chr4_0471_M8_GNG_G4 in the Golgi. PAS chr4 0471 M8 GLNG Golgi N linked glycosylation II sec Mnn2pA complex, no gene assigned.
- PAS_chr4_0471_M8_GNG_G4 → PAS_chr4_0471_M8_GNG_G4_mature in the Golgi. PAS_chr4_0471_M8_GNG_G4 Mature, no gene assigned.
- 0.2 GDP-D-mannose + PAS_chr4_0471_M8_GNG_G3 → 0.2 GDP + PAS_chr4_0471_M8_GNG_G4 in the Golgi. PAS chr4 0471 M8 GLNG Golgi N linked glycosylation II sec Mnn2pB complex, no gene assigned.
- 0.2 GDP-D-mannose + PAS_chr4_0471_M8_GNG_G3 → 0.2 GDP + PAS_chr4_0471_M8_GNG_G4 in the Golgi. PAS chr4 0471 M8 GLNG Golgi N linked glycosylation II sec Mnn2pC complex, no gene assigned.
- PAS_chr4_0477_peptide → PAS_chr4_0477_folding in the mitochondrion. PAS_chr4_0477 folding into m, no gene assigned.
- PAS_chr4_0477_folding → PAS_chr4_0477_misfolding in the mitochondrion. PAS_chr4_0477 Misfolding, no gene assigned.
- PAS_chr4_0477_misfolding → PAS_chr4_0477_subunit in the mitochondrion. PAS_chr4_0477 Misfolding, no gene assigned.
- PAS_chr4_0488_misfolding → PAS_chr4_0488_subunit in the cytoplasm. PAS_chr4_0488_degradation_misfolding_c, no gene assigned.
- 341 H2O + 341 ATP + PAS_chr4_0488_subunit → 341 H+ + 341 Phosphate + 11 L-Glutamine + 7 L-Glutamate + 341 ADP + 6 L-Methionine + 17 L-Serine + 20 L-Alanine + 8 L-Aspartate + 26 Glycine + 11 L-Asparagine + 5 L-Arginine + 4 L-Tryptophan + 14 L-Phenylalanine + 20 L-Lysine + 14 L-Tyrosine + 19 L-Threonine + 5 L-Cysteine + 28 L-Leucine + 3 L-Histidine + 14 L-Valine + 13 L-Proline + 19 L-Isoleucine in the cytoplasm. r_PAS_chr4_0488_subunit_degradation, no gene assigned.
- GDP-D-mannose + PAS_chr4_0488_M8 → GDP + PAS_chr4_0488_M8_GNG_G1 in the Golgi. PAS chr4 0488 M8 GLNG Golgi N linked glycosylation I sec Och1p complex, no gene assigned.
- 1.8 GDP-D-mannose + PAS_chr4_0488_M8_GNG_G1 → 1.8 GDP + PAS_chr4_0488_M8_GNG_G2 in the Golgi. PAS chr4 0488 M8 GLNG Golgi N linked glycosylation II sec MPOLI complex, no gene assigned.
- 6 GDP-D-mannose + PAS_chr4_0488_M8_GNG_G2 → 6 GDP + PAS_chr4_0488_M8_GNG_G3 in the Golgi. PAS chr4 0488 M8 GLNG Golgi N linked glycosylation III sec MPoLII complex, no gene assigned.
- 0.2 GDP-D-mannose + PAS_chr4_0488_M8_GNG_G3 → 0.2 GDP + PAS_chr4_0488_M8_GNG_G4 in the Golgi. PAS chr4 0488 M8 GLNG Golgi N linked glycosylation II sec Mnn2pA complex, no gene assigned.
- PAS_chr4_0488_M8_GNG_G4 → PAS_chr4_0488_M8_GNG_G4_mature in the Golgi. PAS_chr4_0488_M8_GNG_G4 Mature, no gene assigned.
- 0.2 GDP-D-mannose + PAS_chr4_0488_M8_GNG_G3 → 0.2 GDP + PAS_chr4_0488_M8_GNG_G4 in the Golgi. PAS chr4 0488 M8 GLNG Golgi N linked glycosylation II sec Mnn2pB complex, no gene assigned.
- 0.2 GDP-D-mannose + PAS_chr4_0488_M8_GNG_G3 → 0.2 GDP + PAS_chr4_0488_M8_GNG_G4 in the Golgi. PAS chr4 0488 M8 GLNG Golgi N linked glycosylation II sec Mnn2pC complex, no gene assigned.
- PAS_chr4_0508_misfolding → PAS_chr4_0508_subunit in the cytoplasm. PAS_chr4_0508_degradation_misfolding_c, no gene assigned.
- 816 H2O + 816 ATP + PAS_chr4_0508_subunit → 816 H+ + 816 Phosphate + 25 L-Glutamine + 33 L-Glutamate + 816 ADP + 15 L-Methionine + 56 L-Serine + 39 L-Alanine + 48 L-Aspartate + 43 Glycine + 43 L-Asparagine + 22 L-Arginine + 15 L-Tryptophan + 27 L-Phenylalanine + 13 L-Lysine + 37 L-Tyrosine + 42 L-Threonine + 6 L-Cysteine + 45 L-Leucine + 20 L-Histidine + 26 L-Valine + 40 L-Proline + 34 L-Isoleucine in the cytoplasm. r_PAS_chr4_0508_subunit_degradation, no gene assigned.
- 6 GDP-D-mannose + PAS_chr4_0508_M8 → 6 GDP + PAS_chr4_0508_M8_GNG_G1 in the Golgi. PAS chr4 0508 M8 GLNG Golgi N linked glycosylation I sec Och1p complex, no gene assigned.
- 10.8 GDP-D-mannose + PAS_chr4_0508_M8_GNG_G1 → 10.8 GDP + PAS_chr4_0508_M8_GNG_G2 in the Golgi. PAS chr4 0508 M8 GLNG Golgi N linked glycosylation II sec MPOLI complex, no gene assigned.
- 36 GDP-D-mannose + PAS_chr4_0508_M8_GNG_G2 → 36 GDP + PAS_chr4_0508_M8_GNG_G3 in the Golgi. PAS chr4 0508 M8 GLNG Golgi N linked glycosylation III sec MPoLII complex, no gene assigned.
- 1.2 GDP-D-mannose + PAS_chr4_0508_M8_GNG_G3 → 1.2 GDP + PAS_chr4_0508_M8_GNG_G4 in the Golgi. PAS chr4 0508 M8 GLNG Golgi N linked glycosylation II sec Mnn2pA complex, no gene assigned.
- PAS_chr4_0508_M8_GNG_G4 → PAS_chr4_0508_M8_GNG_G4_mature in the Golgi. PAS_chr4_0508_M8_GNG_G4 Mature, no gene assigned.
- 1.2 GDP-D-mannose + PAS_chr4_0508_M8_GNG_G3 → 1.2 GDP + PAS_chr4_0508_M8_GNG_G4 in the Golgi. PAS chr4 0508 M8 GLNG Golgi N linked glycosylation II sec Mnn2pB complex, no gene assigned.
- 1.2 GDP-D-mannose + PAS_chr4_0508_M8_GNG_G3 → 1.2 GDP + PAS_chr4_0508_M8_GNG_G4 in the Golgi. PAS chr4 0508 M8 GLNG Golgi N linked glycosylation II sec Mnn2pC complex, no gene assigned.
- PAS_chr4_0511_peptide → PAS_chr4_0511_folding in the mitochondrion. PAS_chr4_0511 folding into m, no gene assigned.
- PAS_chr4_0511_folding → PAS_chr4_0511_misfolding in the mitochondrion. PAS_chr4_0511 Misfolding, no gene assigned.
- PAS_chr4_0511_misfolding → PAS_chr4_0511_subunit in the mitochondrion. PAS_chr4_0511 Misfolding, no gene assigned.
- PAS_chr4_0514_misfolding → PAS_chr4_0514_subunit in the cytoplasm. PAS_chr4_0514_degradation_misfolding_c, no gene assigned.
- 674 H2O + 674 ATP + PAS_chr4_0514_subunit → 674 H+ + 674 Phosphate + 9 L-Glutamine + 19 L-Glutamate + 674 ADP + 20 L-Methionine + 34 L-Serine + 52 L-Alanine + 17 L-Aspartate + 50 Glycine + 22 L-Asparagine + 15 L-Arginine + 15 L-Tryptophan + 45 L-Phenylalanine + 17 L-Lysine + 22 L-Tyrosine + 32 L-Threonine + 13 L-Cysteine + 42 L-Leucine + 6 L-Histidine + 41 L-Valine + 14 L-Proline + 35 L-Isoleucine in the cytoplasm. r_PAS_chr4_0514_subunit_degradation, no gene assigned.
- 2 GDP-D-mannose + PAS_chr4_0514_M8 → 2 GDP + PAS_chr4_0514_M8_GNG_G1 in the Golgi. PAS chr4 0514 M8 GLNG Golgi N linked glycosylation I sec Och1p complex, no gene assigned.
- 3.6 GDP-D-mannose + PAS_chr4_0514_M8_GNG_G1 → 3.6 GDP + PAS_chr4_0514_M8_GNG_G2 in the Golgi. PAS chr4 0514 M8 GLNG Golgi N linked glycosylation II sec MPOLI complex, no gene assigned.
- 12 GDP-D-mannose + PAS_chr4_0514_M8_GNG_G2 → 12 GDP + PAS_chr4_0514_M8_GNG_G3 in the Golgi. PAS chr4 0514 M8 GLNG Golgi N linked glycosylation III sec MPoLII complex, no gene assigned.
- 0.4 GDP-D-mannose + PAS_chr4_0514_M8_GNG_G3 → 0.4 GDP + PAS_chr4_0514_M8_GNG_G4 in the Golgi. PAS chr4 0514 M8 GLNG Golgi N linked glycosylation II sec Mnn2pA complex, no gene assigned.
- PAS_chr4_0514_M8_GNG_G4 → PAS_chr4_0514_M8_GNG_G4_mature in the Golgi. PAS_chr4_0514_M8_GNG_G4 Mature, no gene assigned.
- 0.4 GDP-D-mannose + PAS_chr4_0514_M8_GNG_G3 → 0.4 GDP + PAS_chr4_0514_M8_GNG_G4 in the Golgi. PAS chr4 0514 M8 GLNG Golgi N linked glycosylation II sec Mnn2pB complex, no gene assigned.
- 0.4 GDP-D-mannose + PAS_chr4_0514_M8_GNG_G3 → 0.4 GDP + PAS_chr4_0514_M8_GNG_G4 in the Golgi. PAS chr4 0514 M8 GLNG Golgi N linked glycosylation II sec Mnn2pC complex, no gene assigned.
- PAS_chr4_0535_peptide → PAS_chr4_0535_folding in the mitochondrion. PAS_chr4_0535 folding into m, no gene assigned.
- PAS_chr4_0535_folding → PAS_chr4_0535_misfolding in the mitochondrion. PAS_chr4_0535 Misfolding, no gene assigned.
- PAS_chr4_0535_misfolding → PAS_chr4_0535_subunit in the mitochondrion. PAS_chr4_0535 Misfolding, no gene assigned.
- PAS_chr4_0544_misfolding → PAS_chr4_0544_subunit in the cytoplasm. PAS_chr4_0544_degradation_misfolding_c, no gene assigned.
- 657 H2O + 657 ATP + PAS_chr4_0544_subunit → 657 H+ + 657 Phosphate + 15 L-Glutamine + 16 L-Glutamate + 657 ADP + 8 L-Methionine + 44 L-Serine + 24 L-Alanine + 23 L-Aspartate + 29 Glycine + 26 L-Asparagine + 19 L-Arginine + 10 L-Tryptophan + 41 L-Phenylalanine + 25 L-Lysine + 24 L-Tyrosine + 21 L-Threonine + 4 L-Cysteine + 66 L-Leucine + 10 L-Histidine + 39 L-Valine + 19 L-Proline + 44 L-Isoleucine in the cytoplasm. r_PAS_chr4_0544_subunit_degradation, no gene assigned.
- GDP-D-mannose + PAS_chr4_0544_M8 → GDP + PAS_chr4_0544_M8_GNG_G1 in the Golgi. PAS chr4 0544 M8 GLNG Golgi N linked glycosylation I sec Och1p complex, no gene assigned.
- 1.8 GDP-D-mannose + PAS_chr4_0544_M8_GNG_G1 → 1.8 GDP + PAS_chr4_0544_M8_GNG_G2 in the Golgi. PAS chr4 0544 M8 GLNG Golgi N linked glycosylation II sec MPOLI complex, no gene assigned.
- 6 GDP-D-mannose + PAS_chr4_0544_M8_GNG_G2 → 6 GDP + PAS_chr4_0544_M8_GNG_G3 in the Golgi. PAS chr4 0544 M8 GLNG Golgi N linked glycosylation III sec MPoLII complex, no gene assigned.
- 0.2 GDP-D-mannose + PAS_chr4_0544_M8_GNG_G3 → 0.2 GDP + PAS_chr4_0544_M8_GNG_G4 in the Golgi. PAS chr4 0544 M8 GLNG Golgi N linked glycosylation II sec Mnn2pA complex, no gene assigned.
- PAS_chr4_0544_M8_GNG_G4 → PAS_chr4_0544_M8_GNG_G4_mature in the Golgi. PAS_chr4_0544_M8_GNG_G4 Mature, no gene assigned.
- 0.2 GDP-D-mannose + PAS_chr4_0544_M8_GNG_G3 → 0.2 GDP + PAS_chr4_0544_M8_GNG_G4 in the Golgi. PAS chr4 0544 M8 GLNG Golgi N linked glycosylation II sec Mnn2pB complex, no gene assigned.
- 0.2 GDP-D-mannose + PAS_chr4_0544_M8_GNG_G3 → 0.2 GDP + PAS_chr4_0544_M8_GNG_G4 in the Golgi. PAS chr4 0544 M8 GLNG Golgi N linked glycosylation II sec Mnn2pC complex, no gene assigned.
- PAS_chr4_0579_misfolding → PAS_chr4_0579_subunit in the cytoplasm. PAS_chr4_0579_degradation_misfolding_c, no gene assigned.